One subsystem of iSF1195 (SBRG/bigg_models), a genome-scale metabolic model of an organism or community that the file does not name: 153 reactions and 126 genes.

reaction | equation | compartment | EC | gene rule | PMID
Arabinose-5-phosphate isomerase | D-Ribulose 5-phosphate <-> D-Arabinose 5-phosphate | cytosol | 5.3.1.13 | SF3237 or SF2731 | -
Alpha-amylase | 1,4-alpha-D-glucan -> Maltohexaose | cytosol | - | SF1970 | -
Amylomaltase (maltohexaose) | Maltohexaose + Maltose -> Maltoheptaose + D-Glucose | cytosol | 2.4.1.25 | SF3439 | -
D-glucose O-acetyltransferase | Acetyl-CoA + D-Glucose <-> CoA + 6-Acetyl-D-glucose | cytosol | 2.3.1.79 | maa | -
Maltodextrin glucosidase (maltoheptaose) | Maltoheptaose + H2O -> Maltohexaose + D-Glucose | cytosol | 3.2.1.20 | SF0340 | -
Maltodextrin glucosidase (maltohexaose) | Maltohexaose + H2O -> D-Glucose + Maltopentaose | cytosol | 3.2.1.20 | SF0340 | -
Amylomaltase (maltopentaose) | Maltose + Maltopentaose -> Maltohexaose + D-Glucose | cytosol | 2.4.1.25 | SF3439 | -
Maltodextrin phosphorylase (maltohexaose) | Maltohexaose + Phosphate <-> Maltopentaose + D-Glucose 1-phosphate | cytosol | 2.4.1.1 | SF3440 | -
Maltodextrin phosphorylase (maltopentaose) | Phosphate + Maltopentaose <-> Maltotetraose + D-Glucose 1-phosphate | cytosol | 2.4.1.1 | SF3440 | -
Maltodextrin phosphorylase (maltoheptaose) | Phosphate + Maltoheptaose <-> Maltohexaose + D-Glucose 1-phosphate | cytosol | 2.4.1.1 | SF3440 | -
Phosphoglucomutase | D-Glucose 1-phosphate <-> D-Glucose 6-phosphate | cytosol | 5.4.2.2, 5.4.2.5, 5.4.2.8 | SF2717 or SF0605 | -
Fructoselysine phosphate deglycase | H2O + fructoselysine Phosphate <-> D-Glucose 6-phosphate + L-Lysine | cytosol | - | SF3390 | -
UDPglucose--hexose-1-phosphate uridylyltransferase | alpha-D-Galactose 1-phosphate + UDPglucose <-> UDPgalactose + D-Glucose 1-phosphate | cytosol | 2.7.7.12 | SF0546 | -
UDPglucose 4-epimerase | UDPglucose <-> UDPgalactose | cytosol | 5.1.3.2 | SF0545 | -
Amylomaltase (maltotetraose) | Maltose + Maltotetraose -> D-Glucose + Maltopentaose | cytosol | 2.4.1.25 | SF3439 | -
Maltodextrin glucosidase (maltopentaose) | H2O + Maltopentaose -> D-Glucose + Maltotetraose | cytosol | 3.2.1.20, 3.2.1.74 | SF0340 | -
Maltodextrin glucosidase (maltotetraose) | H2O + Maltotetraose -> Maltotriose + D-Glucose | cytosol | - | SF0340 | -
Amylomaltase (maltotriose) | Maltose + Maltotriose -> Maltotetraose + D-Glucose | cytosol | 2.4.1.25 | SF3439 | -
Maltodextrin glucosidase (maltotriose) | Maltotriose + H2O -> D-Glucose + Maltose | cytosol | 3.2.1.20 | SF0340 | -
Maltose O-acetyltransferase | Maltose + Acetyl-CoA <-> CoA + Acetyl-maltose | cytosol | 2.3.1.79 | maa | -
Alpha-amylase (periplasm) | 1,4-alpha-D-glucan -> Maltohexaose | periplasm | - | SF3615 | -
Arbutin 6-phosphate glucohydrolase | Arbutin 6-phosphate + H2O -> D-Glucose 6-phosphate + Hydroquinone | cytosol | 3.2.1.86 | SF2887 | -
N-acetylmuramate 6-phosphate hydrolase | N-acetylmuramate 6-phosphate + H2O -> D-Lactate + N-Acetyl-D-glucosamine 6-phosphate | cytosol | 4.2.1.126 | SF2481 | -
N-acetylglucosamine-6-phosphate deacetylase | N-Acetyl-D-glucosamine 6-phosphate + H2O -> Acetate + D-Glucosamine 6-phosphate | cytosol | 3.5.1.25 | SF0616 | -
Glucosamine-6-phosphate deaminase | H2O + D-Glucosamine 6-phosphate -> Ammonium + D-Fructose 6-phosphate | cytosol | 3.5.99.6 | SF0615 | -
D-fructose 6-phosphate phosphatase | D-Fructose 6-phosphate + H2O -> Phosphate + D-Fructose | cytosol | - | SF0772 | -
Hexokinase (D-fructose:ATP) | D-Fructose + ATP -> D-Fructose 6-phosphate + H+ + ADP | cytosol | 2.7.1.1, 2.7.1.4 | SF0330 | -
Mannitol-1-phosphate 5-dehydrogenase | D-Mannitol 1-phosphate + NAD+ <-> NADH + D-Fructose 6-phosphate + H+ | cytosol | 1.1.1.17 | SF3634 | -
Mannose-6-phosphate isomerase | D-Mannose 6-phosphate <-> D-Fructose 6-phosphate | cytosol | 5.3.1.8 | SF1636 | -
Sorbitol-6-phosphate dehydrogenase | D-Sorbitol 6-phosphate + NAD+ <-> NADH + D-Fructose 6-phosphate + H+ | cytosol | 1.1.1.140 | SF2728 | -
N-acetylmannosamine 6-phosphate epimerase | N-Acetyl-D-mannosamine 6-phosphate <-> N-Acetyl-D-glucosamine 6-phosphate | cytosol | 5.1.3.9 | SF3259 | -
N-Acetylneuraminate lyase | N-Acetylneuraminate -> Pyruvate + N-Acetyl-D-mannosamine | cytosol | 4.1.3.3 | SF3261 | -
N-acetyl-D-mannosamine kinase | ATP + N-Acetyl-D-mannosamine -> N-Acetyl-D-mannosamine 6-phosphate + ADP + H+ | cytosol | 2.7.1.60 | SF3258 | -
Adenosine hydrolase | Adenosine + H2O -> Adenine + D-Ribose | cytosol | 3.2.2.1, 3.2.2.7, 3.2.2.8 | SF0027 | -
Ribokinase | D-Ribose + ATP -> alpha-D-Ribose 5-phosphate + ADP + H+ | cytosol | 2.7.1.15 | SF3835 | -
Phosphopentomutase | alpha-D-Ribose 1-phosphate <-> alpha-D-Ribose 5-phosphate | cytosol | 5.4.2, 5.4.2.2, 5.4.2.7 | SF3398 or SF4415 | -
Ribose 5-phosphate phosphatase | alpha-D-Ribose 5-phosphate + H2O -> Phosphate + D-Ribose | cytosol | - | SF0772 | -
Aldehyde dehydrogenase (propanal, NADP) | Propanal + H2O + NADP+ -> NADPH + 2 H+ + Propionate (n-C3:0) | cytosol | - | SF3626 | -
Propionate kinase | Propanoyl phosphate + ADP <-> ATP + Propionate (n-C3:0) | cytosol | 2.7.2.15 | SF3155 | -
Aldehyde dehydrogenase (butanal, NAD) | NAD+ + H2O + Butanal -> NADH + Butyrate (n-C4:0) + 2 H+ | cytosol | - | - | -
Allantoate amidohydrolase | Allantoate + 2 H2O + 2 H+ -> (-)-Ureidoglycolate + CO2 + 2 Ammonium | cytosol | 3.5.3.9 | SF0450 | -
Altronate hydrolase | D-Altronate -> 2-Dehydro-3-deoxy-D-gluconate + H2O | cytosol | 4.2.1.7 | SF3131 | -
2-dehydro-3-deoxygluconokinase | 2-Dehydro-3-deoxy-D-gluconate + ATP -> 2-Dehydro-3-deoxy-D-gluconate 6-phosphate + H+ + ADP | cytosol | 2.7.1.178, 2.7.1.45 | SF3557 | -
L-ascorbate 6-phosphate lactonase | H2O + L-ascorbate-6-phosphate -> 3-keto-L-gulonate-6-phosphate + H+ | cytosol | 3.1.1, 3.1.1.- | SF4347 | -
3-keto-L-gulonate 6-phosphate decarboxylase | H+ + 3-keto-L-gulonate-6-phosphate -> CO2 + L-Xylulose 5-phosphate | cytosol | 4.1.1.85 | SF4351 | -
L-xylulose 5-phosphate 3-epimerase | L-Xylulose 5-phosphate -> L-Ribulose 5-phosphate | cytosol | 5.-.-.-, 5.1.3.22 | SF4352 | -
L-ribulose-phosphate 4-epimerase | L-Ribulose 5-phosphate <-> D-Xylulose 5-phosphate | cytosol | 5.1.3.4 | SF4353 or SF0056 or SF0056 | -
Cytidine hydrolase | Cytidine + H2O -> Cytosine + D-Ribose | cytosol | 3.2.2.3, 3.2.2.8 | SF2247 or SF0630 or SF0027 | -
Diacetylchitobiose-6-phosphate hydrolase | H2O + diacetylchitobiose-6-phosphate -> N-Acetyl-D-glucosamine + N-Acetyl-D-glucosamine 6-phosphate | cytosol | - | SF1494 | -
Dihydroxyacetone phosphotransferase | Dihydroxyacetone + Phosphoenolpyruvate -> Pyruvate + Dihydroxyacetone phosphate | cytosol | 2.7.1.121 | SF1203 and SF1202 and SF1201 and SF2470 and SF2471 | -
L-fuculose 1-phosphate aldolase | L-Fuculose 1-phosphate <-> Dihydroxyacetone phosphate + L-Lactaldehyde | cytosol | 4.1.2.17 | SF2814 | -
Glycerol-3-phosphate dehydrogenase (NADP) | Glycerol 3-phosphate + NADP+ <-> H+ + NADPH + Dihydroxyacetone phosphate | cytosol | 1.1.1.94 | SF3647 | -
Rhamnulose-1-phosphate aldolase | L-Rhamnulose 1-phosphate <-> Dihydroxyacetone phosphate + L-Lactaldehyde | cytosol | 4.1.2.19 | SF3979 | -
Tagatose-bisphosphate aldolase | D-Tagatose 1,6-biphosphate <-> Dihydroxyacetone phosphate + Glyceraldehyde 3-phosphate | cytosol | 4.1.2.40 | SF2157 and SF2158 | -
Lactaldehyde dehydrogenase | L-Lactaldehyde + NAD+ + H2O -> NADH + L-Lactate + 2 H+ | cytosol | 1.2.1.22 | SF1797 | -
Lacaldehyde reductase (S-propane-1,2-diol forming) | NADH + L-Lactaldehyde + H+ <-> (S)-Propane-1,2-diol + NAD+ | cytosol | 1.1.1.77 | SF2813 | -
2,3-dihydroxycinnamate dehydrogenase | cis-3-(3-carboxyethenyl)-3,5-cyclohexadiene-1,2-diol + NAD+ -> NADH + H+ + 2,3-dihydroxicinnamic acid | cytosol | 1.3.1.87 | SF2588 | -
2,3-dihydroxyphenylpropionate dehydrogenase | cis-3-(3-carboxyethyl)-3,5-cyclohexadiene-1,2-diol + NAD+ -> NADH + 3-(2,3-Dihydroxyphenyl)propanoate + H+ | cytosol | 1.3.1.87 | SF2588 | -
Dihydropteridine reductase | NADPH + 6,7-Dihydropteridine + 3 H+ -> 5,6,7,8-tetrahydropteridine + NADP+ | cytosol | 1.5.1.34 | nfsB | - Closed in the default model.
Dihydropteridine reductase (NADH) | NADH + 6,7-Dihydropteridine + 3 H+ -> 5,6,7,8-tetrahydropteridine + NAD+ | cytosol | 1.5.1.34 | nfsB | - Closed in the default model.
2,5-diketo-D-gluconate reductase | NADPH + H+ + 2,5-diketo-D-gluconate -> 2-Dehydro-L-gulonate + NADP+ | cytosol | - | SF0192 or SF3057 | -
2-Dehydro-L-gulonate reductase to gluconate (NADH) | 2-Dehydro-L-gulonate + NADH + H+ -> D-Gluconate + NAD+ | cytosol | - | SF3587 | -
Gluconokinase | D-Gluconate + ATP -> 6-Phospho-D-gluconate + H+ + ADP | cytosol | 2.7.1.12 | SF3459 | -
2-Dehydro-L-gulonate reductase to gluconate (NADPH) | 2-Dehydro-L-gulonate + NADPH + H+ -> D-Gluconate + NADP+ | cytosol | - | SF3587 | -
2-dehydro-L-gulonate reductase (NADH) | NADH + 2-Dehydro-L-gulonate + H+ -> L-Idonate + NAD+ | cytosol | - | SF3587 | -
2-dehydro-L-gulonate reductase (NADPH) | 2-Dehydro-L-gulonate + NADPH + H+ -> L-Idonate + NADP+ | cytosol | - | SF3587 | -
2,5-diketo-D-gluconate reductase (NADH) | NADH + 2,5-diketo-D-gluconate + H+ -> NAD+ + 5-Dehydro-D-gluconate | cytosol | - | SF3587 | -
2,5-diketo-D-gluconate reductase (NADPH) | NADPH + H+ + 2,5-diketo-D-gluconate -> NADP+ + 5-Dehydro-D-gluconate | cytosol | 1.1.1, 1.1.1.215 | SF3587 | -
2,3 dioxo-L-gulonate reductase | NADH + H+ + 2,3-Dioxo-L-gulonate -> 3-Dehydro-L-gulonate + NAD+ | cytosol | 1.1.1.130 | SF3619 | -
D(-)-tartrate dehydratase | D-tartrate -> Oxaloacetate + H2O | cytosol | 4.2.1.81 | SF1635 | -
L-fucose isomerase | L-Fucose <-> L-fuculose | cytosol | 5.3.1.3 | SF2816 | -
Fructose-1-phosphate kinase | D-Fructose 1-phosphate + ATP -> D-Fructose 1,6-bisphosphate + H+ + ADP | cytosol | 2.7.1.56 | SF2253 | -
Fructoselysine 3-epimerase | psicoselysine <-> fructoselysine | cytosol | - | SF3391 | -
Fructoselysine Kinase | fructoselysine + ATP -> H+ + ADP + fructoselysine Phosphate | cytosol | - | SF3392 | -
Glycerol-2-phosphate phosphatase | H2O + Glycerol 2-phosphate -> Phosphate + Glycerol | cytosol | 3.1.3.19 | SF2580 | -
Glycerol kinase | Glycerol + ATP -> H+ + Glycerol 3-phosphate + ADP | cytosol | 2.7.1.30 | SF4004 | -
Glycerol-3-phosphatase | H2O + Glycerol 3-phosphate -> Glycerol + Phosphate | cytosol | 3.1.3.2, 3.1.3.21 | SF0772 | -
Glycerol 2-phosphate phosphatase (periplasmic) | H2O + Glycerol 2-phosphate -> Phosphate + Glycerol | periplasm | 3.1.3.19 | SF4149 | -
Galactarate dehydratase | D-Galactarate -> H2O + 5-Dehydro-4-deoxy-D-glucarate | cytosol | 4.2.1.42 | SF3165 | -
5-dehydro-4-deoxyglucarate aldolase | 5-Dehydro-4-deoxy-D-glucarate -> Pyruvate + 2-Hydroxy-3-oxopropanoate | cytosol | 4.1.2.20 | garL | -
Hydroxypyruvate isomerase | Hydroxypyruvate <-> 2-Hydroxy-3-oxopropanoate | cytosol | 5.3.1.22 | hyi | -
Tartronate semialdehyde reductase | NADH + 2-Hydroxy-3-oxopropanoate + H+ <-> (R)-Glycerate + NAD+ | cytosol | 1.1.1, 1.1.1.60 | SF3162 | -
Galactonate dehydratase | D-Galactonate -> 2-Dehydro-3-deoxy-D-galactonate + H2O | cytosol | 4.2.1.140, 4.2.1.6 | dgoD | -
2-dehydro-3-deoxygalactonokinase | 2-Dehydro-3-deoxy-D-galactonate + ATP -> H+ + 2-Dehydro-3-deoxy-D-galactonate 6-phosphate + ADP | cytosol | 2.7.1.178, 2.7.1.58 | SF3770 | -
Aldose-1-epimerase | beta D-Galactose -> D-Galactose | periplasm | 5.1.3.3 | SF0548 | -
A-galactosidase (melibiose) | H2O + Melibiose -> D-Galactose + D-Glucose | cytosol | 3.2.1.22 | SF4104 | -
Galactokinase | D-Galactose + ATP <-> alpha-D-Galactose 1-phosphate + H+ + ADP | cytosol | 2.7.1.6 | SF2108 or SF0547 | -
Glucarate dehydratase | D-Glucarate -> H2O + 5-Dehydro-4-deoxy-D-glucarate | cytosol | 4.2.1.40 | SF2801 or SF2800 | -
Galactitol-1-phosphate dehydrogenase | Galactitol 1-phosphate + NAD+ <-> D-Tagatose 6-phosphate + NADH + H+ | cytosol | 1.1.1.251, 1.1.1. | SF2151 | -
Phosphofructokinase | D-Tagatose 6-phosphate + ATP -> H+ + D-Tagatose 1,6-biphosphate + ADP | cytosol | 2.7.1.11, 2.7.1.144, 2.7.1.56 | SF3994 | -
Glucuronate isomerase (D-glucuronate) | D-Glucuronate <-> D-Fructuronate | cytosol | 5.3.1.12 | SF3132 | -
Mannonate oxidoreductase | NAD+ + D-Mannonate <-> NADH + D-Fructuronate + H+ | cytosol | 1.1.1.57 | SF4197 | -
Glucuronate isomerase (D-galacturonate) | D-Galacturonate <-> D-Tagaturonate | cytosol | 5.3.1.12 | SF3132 | -
Tagaturonate reductase | D-Altronate + NAD+ <-> NADH + H+ + D-Tagaturonate | cytosol | 1.1.1.58 | SF1572 | -
Hydroxypyruvate reductase (NADH) | NADH + H+ + Hydroxypyruvate -> NAD+ + (R)-Glycerate | cytosol | 1.1.1.26, 1.1.1.29, 1.1.1.81 | ghrA or SF3587 | -
Hydroxypyruvate reductase (NADPH) | NADPH + Hydroxypyruvate + H+ -> NADP+ + (R)-Glycerate | cytosol | 1.1.1, 1.1.1.79, 1.1.1.81 | ghrA or SF3587 | -
B-galactosidase | Lactose + H2O -> D-Galactose + D-Glucose | periplasm | 3.2.1.108, 3.2.1.23 | SF2217 | -
Lyxose isomerase | L-Lyxose -> L-Xylulose | cytosol | 5.3.1.- | SF3980 | -
L-xylulokinase | L-Xylulose + ATP -> L-Xylulose 5-phosphate + H+ + ADP | cytosol | 2.7.1.53 | SF0058 | -
2-O-alpha-mannosyl-6-phosphate-D-glycerate hydrolase | 2(alpha-D-Mannosyl-6-phosphate)-D-glycerate + H2O -> D-Mannose 6-phosphate + (R)-Glycerate | cytosol | 3.2.1.170 | SF0565 | -
Mannose 6-phosphate phosphatase | D-Mannose 6-phosphate + H2O -> Phosphate + D-Mannose | cytosol | - | SF0772 | -
Hexokinase (D-mannose:ATP) | D-Mannose + ATP -> D-Mannose 6-phosphate + H+ + ADP | cytosol | 2.7.1.1, 2.7.1.7 | - | -
Phosphomannomutase | D-Mannose 1-phosphate <-> D-Mannose 6-phosphate | cytosol | 5.4.2.8 | SF2111 | -
2-methylisocitrate dehydratase | H2O + cis-2-Methylaconitate <-> methylisocitrate | cytosol | 4.2.1.99 | SF0115 | -
D-mannonate hydrolyase | D-Mannonate -> 2-Dehydro-3-deoxy-D-gluconate + H2O | cytosol | 4.2.1.8 | SF4198 | -
2-Oxobutanoate formate lyase | CoA + 2-Oxobutanoate -> Formate + Propanoyl-CoA | cytosol | 2.3.1, 2.3.1.54 | ((SF0897 and SF0898) and SF2641) or (SF0897 and SF0898) or (SF0897 and SF3154) | -
Formyl-CoA Transferase | Oxalate + Formyl-CoA <-> Formate + Oxalyl-CoA | cytosol | 2.8.3.16 | SF2441 | -
Oxalyl-CoA decarboxylase | H+ + Oxalyl-CoA -> CO2 + Formyl-CoA | cytosol | 4.1.1.8 | SF2440 | -
Propanoyl-CoA: succinate CoA-transferase | Propanoyl-CoA + Succinate -> Succinyl-CoA + Propionate (n-C3:0) | cytosol | 2.8.3.1 | scpC | -
Methylmalonyl-CoA mutase | Succinyl-CoA -> (S)-Methylmalonyl-CoA | cytosol | - | SF2902 | -
Methylmalonyl-CoA decarboxylase | H+ + (S)-Methylmalonyl-CoA -> Propanoyl-CoA + CO2 | cytosol | 4.1.1.41, 4.1.1.9 | SF2904 | -
Phosphate acetyltransferase | Propanoyl-CoA + Phosphate -> CoA + Propanoyl phosphate | cytosol | 2.3.1.222, 2.3.1.8 | SF2373 | -
Methylmalonyl-CoA mutase | Succinyl-CoA -> R Methylmalonyl CoA | cytosol | 5.4.99.2 | SF2902 | -
Phosphoglycolate phosphatase | 2-Phosphoglycolate + H2O -> Phosphate + Glycolate | cytosol | 3.1.3.18 | SF3403 | -
Phytase (periplasm) | 6 H2O + myo-Inositol hexakisphosphate -> 6 Phosphate + myo-Inositol | periplasm | - | SF0982 | -
Phosphopentomutase 2 (deoxyribose) | 2-Deoxy-D-ribose 1-phosphate <-> 2-Deoxy-D-ribose 5-phosphate | cytosol | 5.4.2.7 | SF4415 | -
Deoxyribose-phosphate aldolase | 2-Deoxy-D-ribose 5-phosphate -> Acetaldehyde + Glyceraldehyde 3-phosphate | cytosol | 4.1.2.4 | SF4413 | -
Aldehyde dehydrogenase (acetaldehyde, NAD) | Acetaldehyde + H2O + NAD+ -> NADH + Acetate + 2 H+ | cytosol | 1.2.1.3, 1.2.1.5 | SF1305 | -
Aldehyde dehydrogenase (acetaldehyde, NADP) | Acetaldehyde + H2O + NADP+ -> NADPH + Acetate + 2 H+ | cytosol | 1.2.1.-, 1.2.1.4, 1.2.1.5 | SF3626 | -
Ribose 1-phosphokinase | alpha-D-Ribose 1-phosphate + ATP -> D-Ribose 1,5-bisphosphate + H+ + ADP | cytosol | - | - | -
Ribose 5-phosphate phosphatase | H2O + alpha-D-Ribose 5-phosphate -> Phosphate + D-Ribose | periplasm | - | SF4149 | -
L-ribulokinase (L-ribulose) | L-Ribulose + ATP -> H+ + ADP + L-Ribulose 5-phosphate | cytosol | 2.7.1.16 | SF0058 | -
L-rhamnose isomerase | L-Rhamnose <-> L-Rhamnulose | cytosol | 5.3.1.14 | SF3980 | -
Rhamnulokinase | L-Rhamnulose + ATP -> L-Rhamnulose 1-phosphate + H+ + ADP | cytosol | 2.7.1.5 | SF3981 | -
L(+)-tartrate dehydratase | L-tartrate -> H2O + Oxaloacetate | cytosol | 4.2.1.32 | SF3102 and SF3103 | -
Taurine dioxygenase | O2 + Taurine + 2-Oxoglutarate -> H+ + Sulfite + Succinate + CO2 + Aminoacetaldehyde | cytosol | 1.14.11.17 | SF0250 | -
Trehalose-6-phosphate hydrolase | alpha,alpha'-Trehalose 6-phosphate + H2O -> D-Glucose 6-phosphate + D-Glucose | cytosol | 3.2.1.122, 3.2.1.93 | SF4251 | -
Trehalose-phosphatase | alpha,alpha'-Trehalose 6-phosphate + H2O -> Phosphate + Trehalose | cytosol | 3.1.3.12 | SF1944 | -
Alpha,alpha-trehalase | H2O + Trehalose -> 2 D-Glucose | cytosol | 3.2.1.28 | SF3550 | -
Alpha,alpha-trehalase (periplasm) | H2O + Trehalose -> 2 D-Glucose | periplasm | 3.2.1.28 | SF1200 | -
UDP-N-acetyl-D-galactosamine pyrophosphohydrolase (periplasm) | H2O + UDP-N-acetyl-D-galactosamine -> UMP + 2 H+ + N-Acetyl-D-galactosamine 1-phosphate | periplasm | 3.6.1.45 | SF0425 | -
N-acetyl-D-galactosamine 1-phosphatase (periplasm) | N-Acetyl-D-galactosamine 1-phosphate + H2O -> Phosphate + N-Acetyl-D-galactosamine | periplasm | 3.1.3.10 | - | -
UDP-N-acetyl-D-glucosamine pyrophosphohydrolase (periplasm) | H2O + UDP-N-acetyl-D-glucosamine -> UMP + 2 H+ + N-Acetyl-D-glucosamine 1-phosphate | periplasm | 3.6.1.45 | SF0425 | -
N-acetyl-D-glucosamine 1-phosphatase (periplasm) | H2O + N-Acetyl-D-glucosamine 1-phosphate -> Phosphate + N-Acetyl-D-glucosamine | periplasm | 3.1.3.10 | - | -
UDPgalactose pyrophosphohydrolase | H2O + UDPgalactose -> alpha-D-Galactose 1-phosphate + UMP + 2 H+ | periplasm | 3.6.1.45 | SF0425 | -
D-galactose 1-phosphatase | alpha-D-Galactose 1-phosphate + H2O -> Phosphate + D-Galactose | periplasm | 3.1.3.94 | SF1006 | -
UDPglucose pyrophosphohydrolase | H2O + UDPglucose -> D-Glucose 1-phosphate + 2 H+ + UMP | periplasm | 3.6.1.45, 3.6.1.8, 3.6.1.9 | SF0425 | -
UDP-D-glucuronate pyrophosphohydrolase (periplasm) | H2O + UDP-D-glucuronate -> UMP + D-Glucuronate 1-phosphate + 2 H+ | periplasm | - | SF0425 | -
Glucuronate 1-phosphate phosphatase (periplasm) | H2O + D-Glucuronate 1-phosphate -> Phosphate + D-Glucuronate | periplasm | - | - | -
Uridine hydrolase | Uridine + H2O -> D-Ribose + Uracil | cytosol | 3.2.2.3 | SF2247 or SF0630 or SF0027 | -
Xylulokinase | ATP + D-Xylulose -> D-Xylulose 5-phosphate + H+ + ADP | cytosol | 2.7.1.17 | SF0058 or SF3608 | -
D Tagatose 1 phosphate kinase | D-Tagatose-1-phosphate + ATP -> H+ + D-Tagatose 1,6-biphosphate + ADP | cytosol | - | SF1507 | -
Chitobiose-6-phosphate hydrolase | H2O + chitobiose-6-phosphate -> N-Acetyl-D-glucosamine + N-Acetyl-D-glucosamine 6-phosphate | cytosol | - | SF1494 | - Closed in the default model.
2hh24dd hydratase | H2O + 2-Hydroxyhepta-2-4-dienedioate -> 2,4-Dihydroxyhept-2-enedioate | cytosol | - | SF4380 | -
HPAH | H2O + 2-Hydroxyhepta-2-4-dienedioate <-> 2,4-Dihydroxyhept-2-enedioate | cytosol | - | SF4380 | -
2-oxopent-4-enoate hydratase | 2-Oxopent-4-enoate + H2O -> 4-Hydroxy-2-oxopentanoate | cytosol | 4.2.1.80 | SF4380 | -
Sucrose hydrolyzing enzyme | Sucrose + H2O -> D-Glucose + D-Fructose | cytosol | 2.4.1.10, 2.4.1.4, 2.4.1.9 | SF2430 | -
L-fucose isomerase | D-Arabinose <-> D-Ribulose | cytosol | 5.3.1.3 | SF2816 | -
Galactosamine-6-phosphate isomerase | N Acetyl D galactosamine 6 phosphate -> D-Tagatose 6-phosphate | cytosol | - | SF3177 | -
Gamma-glutamyl-gamma aminobutyric acid dehydrogenase | NADP+ + gamma-glutamyl-gamma-butyraldehyde + H2O <-> gamma-glutamyl-gamma aminobutyric acid + NADPH + 2 H+ | cytosol | 1.2.1.- | SF1305 | -
Gamma-glutamyl-gamma-aminobutyric acid hydrolase | H2O + gamma-glutamyl-gamma aminobutyric acid -> L-Glutamate + 4-Aminobutanoate | cytosol | 3.5.1.94 | SF1303 | -
Gamma glutamyl putrescine synthase | Putrescine + L-Glutamate + ATP -> Phosphate + H+ + ADP + gamma-glutamyl-putrescine | cytosol | 6.3.1.11 | SF1302 | -
Gamma glutamyl putrescine oxidase | O2 + gamma-glutamyl-putrescine + H2O -> gamma-glutamyl-gamma-butyraldehyde + Hydrogen peroxide + Ammonium | cytosol | - | SF1306 | -

Genes: SF3587, SF3237, SF2731, SF1970, SF3615, SF2887, SF2481, SF3261, SF0027, SF0616, SF1305, SF3626, SF0450, SF3131, SF3439, SF3259, SF3258, SF4347, SF2247, SF0630, SF1494, SF3770, SF3557, SF1203, SF1202, SF1201, SF2470, SF2471, SF2588, nfsB, SF0192, SF3057, SF3619, SF4413, SF1635, SF0772, SF2816, SF2814, SF2441, SF2253, SF3390, SF3391, SF3392, SF2580, SF4149, SF3647, SF0615, SF1006, SF3165, dgoD, SF2108, SF0547, SF0548, SF4104, SF1303, SF1306, SF1302, maa, garL, SF2801, SF2800, SF2151, SF4004, SF3459, SF3132, SF0330, hyi, ghrA, SF4351, SF2217, SF1797, SF2813, SF3980, SF3634, SF1636, SF4197, SF0565, SF0115, SF0340, SF3440, SF2904, SF2902, SF4198, SF0897, SF0898, SF2641, SF3154, SF2440, SF3994, SF3403, SF2717, SF0605, SF0982, SF2111, SF3155, scpC, SF3398, SF4415, SF2373, SF3835, SF0058, SF4353, SF0056, SF3981, SF3979, SF2728, SF1572, SF3102, SF3103, SF0250, SF2157, SF2158, SF4251, SF1944, SF3550, SF1200, SF3162, SF0425, SF0545, SF0546, SF4352, SF3608, SF1507, SF4380, SF2430, SF3177

Subsystem: Alternate Carbon Metabolism